AGORA2 Salmonella enterica subsp enterica serovar Agona str 46 E 09: Glycine, serine, alanine, and threonine metabolism
Organism: Salmonella enterica subsp enterica serovar Agona str 46 E 09
21 reactions and 36 genes.

1. O3-acetyl-L-serine:pyrazole 1-(2-amino-2-carboxyethyl)transferase
   O-Acetyl-L-serine + Pyrazole <-> Acetate + beta-Pyrazol-1-ylalanine + H+  (cytosol)
   Genes: WP_024141447.1

2. aspartate kinase, irreversible
   L-aspartate + ATP -> 4-Phospho-L-aspartate + ADP  (cytosol)
   Genes: 1265623.3.2815.peg or 1265623.3.4403.peg or 1265623.3.907.peg

3. aspartate-semialdehyde dehydrogenase, EC 1.2.1.11
   L-Aspartate 4-semialdehyde + NADP+ + phosphate <-> 4-Phospho-L-aspartate + H+ + NADPH  (cytosol)
   Genes: 1265623.3.430_2.peg

4. Choline sulfate sulfohydrolase, EC 3.1.6.6
   Choline sulfate + H2O -> Choline + H+ + sulfate  (cytosol)
   Genes: SA46_RS07930

5. choline dehydrogenase, EC 1.1.1.-, 1.1.1.1
   Choline + NAD+ -> betaine aldehyde + H+ + NADH  (cytosol)
   Genes: WP_000864936.1 or WP_000152567.1 or SA46_RS18725 or SA46_RS13750 or SA46_RS12830

6. homoserine dehydrogenase (NADH), EC 1.1.1.3
   L-homoserine + NAD+ <-> L-Aspartate 4-semialdehyde + H+ + NADH  (cytosol)
   Genes: 1265623.3.2815_1.peg or 1265623.3.907_1.peg

7. homoserine dehydrogenase (NADPH), EC 1.1.1.3
   L-homoserine + NADP+ <-> L-Aspartate 4-semialdehyde + H+ + NADPH  (cytosol)
   Genes: 1265623.3.2815.peg or 1265623.3.907.peg

8. homoserine kinase, EC 2.7.1.39
   ATP + L-homoserine -> ADP + H+ + O-phosphonato-L-homoserine(2-)  (cytosol)
   Genes: 1265623.3.906_6.peg

9. Threonine Synthase, EC 4.2.3.1
   H2O + O-phosphonato-L-homoserine(2-) -> phosphate + L-threonine  (cytosol)
   Genes: 1265623.3.905.peg

10. Threonine aldolase
   L-threonine -> Acetaldehyde + Glycine  (cytosol)
   Genes: 1265623.3.3101.peg

11. glycine-cleavage complex, EC 1.4.4.2
   Glycine + H+ + Lipoylprotein -> S-Aminomethyldihydrolipoylprotein + CO2  (cytosol)
   Genes: SA46_RS07365

12. glycine cleavage complex, EC 2.1.2.10
   S-Aminomethyldihydrolipoylprotein + 5,6,7,8-Tetrahydrofolate -> Dihydrolipolprotein + 5,10-Methylenetetrahydrofolate + Ammonium  (cytosol)
   Genes: (SA46_RS07375 and SA46_RS07370) or (SA46_RS18860 or WP_001028589.1)

13. glycine-cleavage complex, EC 1.8.1.4
   Dihydrolipolprotein + NAD+ -> H+ + Lipoylprotein + NADH  (cytosol)
   Genes: (SA46_RS07365 and SA46_RS07370) or unknown genes and SA46_RS07370) or WP_024141439.1

14. Glycine Hydroxymethyltransferase, Reversible, EC 2.1.2.1
   L-serine + 5,6,7,8-Tetrahydrofolate <-> Glycine + H2O + 5,10-Methylenetetrahydrofolate  (cytosol)
   Genes: 1265623.3.3802.peg

15. glycine C-acetyltransferase irreversible
   Acetyl-CoA + Glycine -> L-2-amino-3-oxobutanoic acid + CoA  (cytosol)
   Genes: 1265623.3.4505_4.peg

16. L-threonine dehydrogenase, EC 1.1.1.103
   NAD+ + L-threonine -> L-2-amino-3-oxobutanoic acid + H+ + NADH  (cytosol)
   Genes: 1265623.3.4506.peg

17. L-Threonine Deaminase, EC 4.3.1.19
   L-threonine -> 2-Oxobutanoate + Ammonium  (cytosol)
   Genes: 1265623.3.3354_3.peg or 1265623.3.3919_2.peg

18. O-carbamoyl-L-serine ammonia-lyase (decarboxylating; pyruvate-forming)
   H2O + H+ + O-Carbamoyl-L-serine <-> CO2 + 2 Ammonium + Pyruvate  (cytosol)
   Genes: WP_000626384.1 or WP_001518989.1 or WP_000624277.1

19. Phosphoserine Transaminase, EC 2.6.1.52
   3-phosphonatooxypyruvate(3-) + L-glutamate -> 2-Oxoglutarate + O-Phospho-L-serine  (cytosol)
   Genes: 1265623.3.1753_2.peg

20. Phosphoserine Phosphatase (L-Serine), EC 3.1.3.3
   H2O + O-Phospho-L-serine -> phosphate + L-serine  (cytosol)
   Genes: 1265623.3.4175_4.peg or 1265623.3.929_4.peg or 1265623.3.930_4.peg

21. d_Serine deaminase, EC 4.3.1.18
   D-serine -> Ammonium + Pyruvate  (cytosol)
   Genes: WP_000427987.1 or SA46_RS25485

Genes: WP_024141447.1, 1265623.3.430_2.peg, 1265623.3.2815.peg, 1265623.3.4403.peg, 1265623.3.907.peg, WP_000864936.1, WP_000152567.1, SA46_RS18725, SA46_RS13750, SA46_RS12830, SA46_RS07930, SA46_RS07365, SA46_RS07375, SA46_RS07370, SA46_RS18860, WP_001028589.1, WP_024141439.1, 1265623.3.3802.peg, 1265623.3.4505_4.peg, 1265623.3.2815_1.peg, 1265623.3.907_1.peg, 1265623.3.906_6.peg, WP_000626384.1, WP_001518989.1, WP_000624277.1, 1265623.3.1753_2.peg, 1265623.3.4175_4.peg, 1265623.3.929_4.peg, 1265623.3.930_4.peg, WP_000427987.1, SA46_RS25485, 1265623.3.3101.peg, 1265623.3.4506.peg, 1265623.3.3354_3.peg, 1265623.3.3919_2.peg, 1265623.3.905.peg